AGORA2 Escherichia coli O157 H7 str LSU 61: Butanoate metabolism
Organism: Escherichia coli O157 H7 str LSU 61
8 reactions and 7 genes.

- (S)-3-hydroxybutanoyl-CoA(4-) ⇌ (R)-3-hydroxybutanoyl-CoA(4-) in the cytosol. (S)-3-Hydroxybutanoyl-coa[c] 3-epimerase (EC 5.1.2.3), encoded by ECOSU61_RS10535 or ECOSU61_RS18470.
- Acetoacetyl-CoA + Acetate ⇌ Acetoacetate + Acetyl-CoA in the cytosol. Acetyl-CoA:acetoacetyl-CoA transferase, reversible (EC 2.8.3.8), encoded by ECOSU61_RS21990 and ECOSU61_RS21990.
- Acetate + Butanoyl-CoA ⇌ Acetyl-CoA + Butyrate in the cytosol. Acetyl-CoA:butyrate-CoA transferase, reversible (EC 2.8.3.8), encoded by ECOSU61_RS21990 and ECOSU61_RS21990.
- FAD + glutaryl-CoA(5-) + H+ → crotonoyl-CoA(4-) + CO2 + FADH2 in the cytosol. glutaryl-CoA dehydrogenase (EC 1.3.8.6), no gene assigned.
- crotonoyl-CoA(4-) + H+ + NADH ⇌ Butanoyl-CoA + NAD+ in the cytosol. acyl-CoA dehydrogenase (butanoyl-CoA) (EC 1.3.8.1), encoded by ECOSU61_RS07680.
- D-Malate + NAD+ → CO2 + NADH + Pyruvate in the cytosol. malate decarboxylating oxidoreductase (decarboxylating) (EC 1.1.1.83), encoded by ECOSU61_RS21285 and ECOSU61_RS21285.
- H2O + NAD+ + Succinic semialdehyde ⇌ 2 H+ + NADH + Succinate in the cytosol. succinate-semialdehyde dehydrogenase (NAD), reversible (EC 1.2.1.16, 1.2.1.24), encoded by ECOSU61_RS00300.
- H2O + NADP+ + Succinic semialdehyde ⇌ 2 H+ + NADPH + Succinate in the cytosol. succinate-semialdehyde dehydrogenase (NADP), reversible (EC 1.2.1.16), encoded by ECOSU61_RS16825.